A KEGG organism pathway
Organism: Salmonella enterica subsp. enterica serovar Paratyphi B (Prokaryotes > Bacteria > Enterobacteria > Salmonella)
Projected from a reference pathway through KEGG orthologs, so not all of it need apply to this organism.

## Genes
* SPAB_05573: hypothetical protein [K01201; EC 3.2.1.45]
* SPAB_02728: hypothetical protein [K01745; EC 4.3.1.3]

This pathway is Cornified envelope formation - Salmonella enterica subsp. enterica serovar Paratyphi B.
KEGG pathway spq04382
Class: Organismal Systems > Development and regeneration
